A KEGG organism pathway
Organism: Microbacterium oxydans (Prokaryotes > Bacteria > Actinomycetota > Microbacterium) (part 1 of 3)
Genes are placed on KEGG's reference pathway by orthology. The organism may not use every step.

Reaction sequence 1:
(1) Pyruvate <=> (S)-2-Acetolactate. (S)-2-Acetolactate + CO2 <=> 2 Pyruvate (R00226, EC 2.2.1.6). Catalysed by acetolactate synthase I/II/III large subunit: ilvB (CVS54_01119), ilvB1 (CVS54_02100); acetolactate synthase I/III small subunit: ilvH (CVS54_02099).
(2) (S)-2-Acetolactate <=> 3-Hydroxy-3-methyl-2-oxobutanoic acid (R05071, EC 1.1.1.86). Catalysed by ketol-acid reductoisomerase: ilvC (CVS54_02098).
(3) 3-Hydroxy-3-methyl-2-oxobutanoic acid <=> (R)-2,3-Dihydroxy-3-methylbutanoate. (R)-2,3-Dihydroxy-3-methylbutanoate + NADP+ <=> 3-Hydroxy-3-methyl-2-oxobutanoic acid + NADPH + H+ (R04440, EC 1.1.1.86). Catalysed by ketol-acid reductoisomerase: ilvC.
- Alternative to steps 2-3: (S)-2-Acetolactate => (R)-2,3-Dihydroxy-3-methylbutanoate. (R)-2,3-Dihydroxy-3-methylbutanoate + NADP+ <=> (S)-2-Acetolactate + NADPH + H+ (R04439, EC 1.1.1.86). Catalysed by ketol-acid reductoisomerase: ilvC.
(4) (R)-2,3-Dihydroxy-3-methylbutanoate <=> 3-Methyl-2-oxobutanoic acid. (R)-2,3-Dihydroxy-3-methylbutanoate <=> 3-Methyl-2-oxobutanoic acid + H2O (R04441, EC 4.2.1.9). Catalysed by dihydroxy-acid dehydratase: ilvD (CVS54_02101).
(5) 3-Methyl-2-oxobutanoic acid <=> L-Valine. L-Valine + 2-Oxoglutarate <=> 3-Methyl-2-oxobutanoic acid + L-Glutamate (R01214, EC 2.6.1.42). Catalysed by branched-chain amino acid aminotransferase: ilvE (CVS54_02080).
(6) New starting compound: 2-Oxobutanoate <=> (S)-2-Aceto-2-hydroxybutanoate. Pyruvate + 2-Oxobutanoate <=> (S)-2-Aceto-2-hydroxybutanoate + CO2 (R08648, EC 2.2.1.6). Catalysed by acetolactate synthase I/II/III large subunit: ilvB, ilvB1; acetolactate synthase I/III small subunit: ilvH.
(7) (S)-2-Aceto-2-hydroxybutanoate <=> (R)-3-Hydroxy-3-methyl-2-oxopentanoate (R05069, EC 1.1.1.86). Catalysed by ketol-acid reductoisomerase: ilvC.
(8) (R)-3-Hydroxy-3-methyl-2-oxopentanoate <=> (R)-2,3-Dihydroxy-3-methylpentanoate. (R)-2,3-Dihydroxy-3-methylpentanoate + NADP+ <=> (R)-3-Hydroxy-3-methyl-2-oxopentanoate + NADPH + H+ (R05068, EC 1.1.1.86). Catalysed by ketol-acid reductoisomerase: ilvC.
(9) (R)-2,3-Dihydroxy-3-methylpentanoate <=> (S)-3-Methyl-2-oxopentanoic acid. (R)-2,3-Dihydroxy-3-methylpentanoate <=> (S)-3-Methyl-2-oxopentanoic acid + H2O (R05070, EC 4.2.1.9). Catalysed by dihydroxy-acid dehydratase: ilvD.
(10) (S)-3-Methyl-2-oxopentanoic acid <=> L-Isoleucine. L-Isoleucine + 2-Oxoglutarate <=> (S)-3-Methyl-2-oxopentanoic acid + L-Glutamate (R02199, EC 2.6.1.42). Catalysed by branched-chain amino acid aminotransferase: ilvE.

Reaction sequence 2:
(1) 5-Phospho-alpha-D-ribose 1-diphosphate <=> 1-(5-Phospho-D-ribosyl)-ATP. 1-(5-Phospho-D-ribosyl)-ATP + Diphosphate <=> ATP + 5-Phospho-alpha-D-ribose 1-diphosphate (R01071, EC 2.4.2.17). Catalysed by ATP phosphoribosyltransferase: hisG (CVS54_01874).
(2) 1-(5-Phospho-D-ribosyl)-ATP <=> Phosphoribosyl-AMP. 1-(5-Phospho-D-ribosyl)-ATP + H2O <=> Phosphoribosyl-AMP + Diphosphate (R04035, EC 3.6.1.31). Catalysed by phosphoribosyl-ATP pyrophosphohydrolase: hisE (CVS54_01873).
(3) Phosphoribosyl-AMP <=> 5-(5-Phospho-D-ribosylaminoformimino)-1-(5-phosphoribosyl)-imidazole-4-carboxamide. Phosphoribosyl-AMP + H2O <=> 5-(5-Phospho-D-ribosylaminoformimino)-1-(5-phosphoribosyl)-imidazole-4-carboxamide (R04037, EC 3.5.4.19). Catalysed by phosphoribosyl-AMP cyclohydrolase: hisI (CVS54_01876).
(4) 5-(5-Phospho-D-ribosylaminoformimino)-1-(5-phosphoribosyl)-imidazole-4-carboxamide <=> N-(5'-Phospho-D-1'-ribulosylformimino)-5-amino-1-(5''-phospho-D-ribosyl)-4-imidazolecarboxamide (R04640, EC 5.3.1.16). Catalysed by phosphoribosyl isomerase A: hisA (CVS54_01318).
(5) N-(5'-Phospho-D-1'-ribulosylformimino)-5-amino-1-(5''-phospho-D-ribosyl)-4-imidazolecarboxamide <=> D-erythro-1-(Imidazol-4-yl)glycerol 3-phosphate. N-(5'-Phospho-D-1'-ribulosylformimino)-5-amino-1-(5''-phospho-D-ribosyl)-4-imidazolecarboxamide + L-Glutamine <=> D-erythro-1-(Imidazol-4-yl)glycerol 3-phosphate + 1-(5'-Phosphoribosyl)-5-amino-4-imidazolecarboxamide + L-Glutamate (R04558, EC 4.3.2.10). Catalysed by imidazole glycerol-phosphate synthase subunit HisF: hisF (CVS54_01875); imidazole glycerol-phosphate synthase subunit HisH: hisH (CVS54_01317).
(6) D-erythro-1-(Imidazol-4-yl)glycerol 3-phosphate <=> 3-(Imidazol-4-yl)-2-oxopropyl phosphate. D-erythro-1-(Imidazol-4-yl)glycerol 3-phosphate <=> 3-(Imidazol-4-yl)-2-oxopropyl phosphate + H2O (R03457, EC 4.2.1.19). Catalysed by imidazoleglycerol-phosphate dehydratase: hisB (CVS54_01316).
(7) 3-(Imidazol-4-yl)-2-oxopropyl phosphate <=> L-Histidinol phosphate. L-Histidinol phosphate + 2-Oxoglutarate <=> 3-(Imidazol-4-yl)-2-oxopropyl phosphate + L-Glutamate (R03243, EC 2.6.1.9). Catalysed by histidinol-phosphate aminotransferase: hisC_1 (CVS54_01315), pat_1 (CVS54_02667), pat_2 (CVS54_03593).
(8) L-Histidinol phosphate <=> L-Histidinol. L-Histidinol phosphate + H2O <=> L-Histidinol + Orthophosphate (R03013, EC 3.1.3.15). Catalysed by histidinol-phosphatase: hisN (CVS54_02115).
(9) L-Histidinol <=> L-Histidinal. L-Histidinol + NAD+ <=> L-Histidinal + NADH + H+ (R03012, EC 1.1.1.23). Catalysed by histidinol dehydrogenase: hisD (CVS54_01505).
(10) L-Histidinal <=> L-Histidine. L-Histidinal + H2O + NAD+ <=> L-Histidine + NADH + H+ (R01163, EC 1.1.1.23). Catalysed by histidinol dehydrogenase: hisD.

Reaction sequence 3:
(1) D-Glyceraldehyde 3-phosphate + Pyruvate <=> 1-Deoxy-D-xylulose 5-phosphate. Pyruvate + D-Glyceraldehyde 3-phosphate <=> 1-Deoxy-D-xylulose 5-phosphate + CO2 (R05636, EC 2.2.1.7). Catalysed by 1-deoxy-D-xylulose-5-phosphate synthase: dxs (CVS54_01784).
(2) 1-Deoxy-D-xylulose 5-phosphate <=> 2-C-Methyl-D-erythritol 4-phosphate. 2-C-Methyl-D-erythritol 4-phosphate + NADP+ <=> 1-Deoxy-D-xylulose 5-phosphate + NADPH + H+ (R05688, EC 1.1.1.267). Catalysed by 1-deoxy-D-xylulose-5-phosphate reductoisomerase: dxr (CVS54_02219).
(3) 2-C-Methyl-D-erythritol 4-phosphate <=> 4-(Cytidine 5'-diphospho)-2-C-methyl-D-erythritol. 2-C-Methyl-D-erythritol 4-phosphate + CTP <=> 4-(Cytidine 5'-diphospho)-2-C-methyl-D-erythritol + Diphosphate (R05633, EC 2.7.7.60). Catalysed by 2-C-methyl-D-erythritol 4-phosphate cytidylyltransferase / 2-C-methyl-D-erythritol 2,4-cyclodiphosphate synthase: ispDF (CVS54_02806).
(4) 4-(Cytidine 5'-diphospho)-2-C-methyl-D-erythritol <=> 2-Phospho-4-(cytidine 5'-diphospho)-2-C-methyl-D-erythritol. 4-(Cytidine 5'-diphospho)-2-C-methyl-D-erythritol + ATP <=> 2-Phospho-4-(cytidine 5'-diphospho)-2-C-methyl-D-erythritol + ADP (R05634, EC 2.7.1.148). Catalysed by 4-diphosphocytidyl-2-C-methyl-D-erythritol kinase: ispE (CVS54_02649).
(5) 2-Phospho-4-(cytidine 5'-diphospho)-2-C-methyl-D-erythritol <=> 2-C-Methyl-D-erythritol 2,4-cyclodiphosphate. 2-Phospho-4-(cytidine 5'-diphospho)-2-C-methyl-D-erythritol <=> 2-C-Methyl-D-erythritol 2,4-cyclodiphosphate + CMP (R05637, EC 4.6.1.12). Catalysed by 2-C-methyl-D-erythritol 4-phosphate cytidylyltransferase / 2-C-methyl-D-erythritol 2,4-cyclodiphosphate synthase: ispDF.
(6) 2-C-Methyl-D-erythritol 2,4-cyclodiphosphate <=> 1-Hydroxy-2-methyl-2-butenyl 4-diphosphate. 2-C-Methyl-D-erythritol 2,4-cyclodiphosphate + 2 Reduced ferredoxin <=> 1-Hydroxy-2-methyl-2-butenyl 4-diphosphate + H2O + 2 Oxidized ferredoxin (R08689, EC 1.17.7.1). Catalysed by (E)-4-hydroxy-3-methylbut-2-enyl-diphosphate synthase: ispG (CVS54_02212). Alternatively: 1-Hydroxy-2-methyl-2-butenyl 4-diphosphate + H2O + Oxidized flavodoxin <=> 2-C-Methyl-D-erythritol 2,4-cyclodiphosphate + Reduced flavodoxin (R10859, EC 1.17.7.3). Catalysed by (E)-4-hydroxy-3-methylbut-2-enyl-diphosphate synthase: ispG.
(7) 1-Hydroxy-2-methyl-2-butenyl 4-diphosphate <=> Isopentenyl diphosphate. 1-Hydroxy-2-methyl-2-butenyl 4-diphosphate + 2 Reduced ferredoxin + 2 H+ <=> Isopentenyl diphosphate + 2 Oxidized ferredoxin + H2O (R05884, EC 1.17.7.4). Catalysed by 4-hydroxy-3-methylbut-2-en-1-yl diphosphate reductase: ispH1 (CVS54_02519).
(8) Isopentenyl diphosphate <=> Dimethylallyl diphosphate (R01123, EC 5.3.3.2). Catalysed by isopentenyl-diphosphate Delta-isomerase: idi (CVS54_02757).

Reaction sequence 4 (genes listed for only part of it):
(1) GTP <=> 2,5-Diamino-6-(5-phospho-D-ribosylamino)pyrimidin-4(3H)-one. GTP + 4 H2O <=> Formate + 2,5-Diamino-6-(5-phospho-D-ribosylamino)pyrimidin-4(3H)-one + 2 Orthophosphate (R00425, EC 3.5.4.25). Catalysed by GTP cyclohydrolase II: ribBA_2 (CVS54_03609); 3,4-dihydroxy 2-butanone 4-phosphate synthase / GTP cyclohydrolase II: ribBA_1 (CVS54_02575).
(2) 2,5-Diamino-6-(5-phospho-D-ribosylamino)pyrimidin-4(3H)-one <=> 5-Amino-6-(5'-phosphoribosylamino)uracil. 2,5-Diamino-6-(5-phospho-D-ribosylamino)pyrimidin-4(3H)-one + H2O <=> 5-Amino-6-(5'-phosphoribosylamino)uracil + Ammonia (R03459, EC 3.5.4.26). Catalysed by diaminohydroxyphosphoribosylaminopyrimidine deaminase / 5-amino-6-(5-phosphoribosylamino)uracil reductase: ribD (CVS54_02573).
(3) 5-Amino-6-(5'-phosphoribosylamino)uracil <=> 5-Amino-6-(5'-phospho-D-ribitylamino)uracil. 5-Amino-6-(5'-phospho-D-ribitylamino)uracil + NADP+ <=> 5-Amino-6-(5'-phosphoribosylamino)uracil + NADPH + H+ (R03458, EC 1.1.1.193). Catalysed by diaminohydroxyphosphoribosylaminopyrimidine deaminase / 5-amino-6-(5-phosphoribosylamino)uracil reductase: ribD.
(4) 5-Amino-6-(5'-phospho-D-ribitylamino)uracil <=> 5-Amino-6-(1-D-ribitylamino)uracil. Reaction R07280. No gene is listed for this step.
(5) New starting compound: D-Ribulose 5-phosphate <=> L-3,4-Dihydroxybutan-2-one 4-phosphate. D-Ribulose 5-phosphate <=> L-3,4-Dihydroxybutan-2-one 4-phosphate + Formate (R07281, EC 4.1.99.12). Catalysed by 3,4-dihydroxy 2-butanone 4-phosphate synthase / GTP cyclohydrolase II: ribBA_1.
(6) 5-Amino-6-(1-D-ribitylamino)uracil + L-3,4-Dihydroxybutan-2-one 4-phosphate <=> 6,7-Dimethyl-8-(D-ribityl)lumazine. 5-Amino-6-(1-D-ribitylamino)uracil + L-3,4-Dihydroxybutan-2-one 4-phosphate <=> 6,7-Dimethyl-8-(D-ribityl)lumazine + 2 H2O + Orthophosphate (R04457, EC 2.5.1.78). Catalysed by 6,7-dimethyl-8-ribityllumazine synthase: ribH (CVS54_02576).
(7) 6,7-Dimethyl-8-(D-ribityl)lumazine <=> Riboflavin. 2 6,7-Dimethyl-8-(D-ribityl)lumazine <=> Riboflavin + 5-Amino-6-(1-D-ribitylamino)uracil (R00066, EC 2.5.1.9). Catalysed by riboflavin synthase: ribE (CVS54_02574).
(8) Riboflavin <=> FMN. ATP + Riboflavin <=> ADP + FMN (R00549, EC 2.7.1.26). Catalysed by riboflavin kinase: ribF_2 (CVS54_02952); riboflavin kinase / FMN adenylyltransferase: ribF_1 (CVS54_02190).
(9) FMN <=> FAD. ATP + FMN <=> Diphosphate + FAD (R00161, EC 2.7.7.2). Catalysed by riboflavin kinase / FMN adenylyltransferase: ribF_1.

Reaction sequence 5:
(1) Phosphoenolpyruvate + D-Erythrose 4-phosphate <=> 2-Dehydro-3-deoxy-D-arabino-heptonate 7-phosphate. Phosphoenolpyruvate + D-Erythrose 4-phosphate + H2O <=> 2-Dehydro-3-deoxy-D-arabino-heptonate 7-phosphate + Orthophosphate (R01826, EC 2.5.1.54). Catalysed by 3-deoxy-7-phosphoheptulonate synthase: aroH (CVS54_01473).
(2) 2-Dehydro-3-deoxy-D-arabino-heptonate 7-phosphate <=> 3-Dehydroquinate. 2-Dehydro-3-deoxy-D-arabino-heptonate 7-phosphate <=> 3-Dehydroquinate + Orthophosphate (R03083, EC 4.2.3.4). Catalysed by 3-dehydroquinate synthase: aroB (CVS54_01853).
(3) 3-Dehydroquinate <=> 3-Dehydroshikimate. 3-Dehydroquinate <=> 3-Dehydroshikimate + H2O (R03084, EC 4.2.1.10). Catalysed by 3-dehydroquinate dehydratase II: aroQ (CVS54_01854).
(4) 3-Dehydroshikimate <=> Shikimate. Shikimate + NADP+ <=> 3-Dehydroshikimate + NADPH + H+ (R02413, EC 1.1.1.25). Catalysed by shikimate dehydrogenase: CVS54_00066.
(5) Shikimate <=> Shikimate 3-phosphate. ATP + Shikimate <=> ADP + Shikimate 3-phosphate (R02412, EC 2.7.1.71). Catalysed by shikimate kinase: aroK (CVS54_01852).
(6) Shikimate 3-phosphate <=> 5-O-(1-Carboxyvinyl)-3-phosphoshikimate. Phosphoenolpyruvate + Shikimate 3-phosphate <=> Orthophosphate + 5-O-(1-Carboxyvinyl)-3-phosphoshikimate (R03460, EC 2.5.1.19). Catalysed by 3-phosphoshikimate 1-carboxyvinyltransferase: aroA (CVS54_02314).
(7) 5-O-(1-Carboxyvinyl)-3-phosphoshikimate <=> Chorismate. 5-O-(1-Carboxyvinyl)-3-phosphoshikimate <=> Chorismate + Orthophosphate (R01714, EC 4.2.3.5). Catalysed by chorismate synthase: aroC (CVS54_01851).

Reaction sequence 6:
(1) Acetyl-CoA + Oxaloacetate <=> Citrate. Citrate + CoA <=> Acetyl-CoA + H2O + Oxaloacetate (R00351, EC 2.3.3.1, 2.3.3.5). Catalysed by citrate synthase: gltA2 (CVS54_02459); 2-methylcitrate synthase: gltA (CVS54_03311).
(2) Citrate <=> cis-Aconitate. Citrate <=> cis-Aconitate + H2O (R01325, EC 4.2.1.3). Catalysed by aconitate hydratase: acnA (CVS54_01783).
(3) cis-Aconitate <=> Isocitrate. Isocitrate <=> cis-Aconitate + H2O (R01900, EC 4.2.1.3). Catalysed by aconitate hydratase: acnA.
(4) Isocitrate <=> Glyoxylate. Isocitrate <=> Succinate + Glyoxylate (R00479, EC 4.1.3.1). Catalysed by isocitrate/methylisocitrate lyase: icl1 (CVS54_02962).
(5) Acetyl-CoA + Glyoxylate <=> (S)-Malate. (S)-Malate + CoA <=> Acetyl-CoA + H2O + Glyoxylate (R00472, EC 2.3.3.9). Catalysed by malate synthase: aceB (CVS54_02963).
(6) (S)-Malate <=> Oxaloacetate. (S)-Malate + NAD+ <=> Oxaloacetate + NADH + H+ (R00342, EC 1.1.1.37). Catalysed by malate dehydrogenase: mdh (CVS54_00649).

Reaction sequence 7:
(1) L-Aspartate <=> 4-Phospho-L-aspartate. ATP + L-Aspartate <=> ADP + 4-Phospho-L-aspartate (R00480, EC 2.7.2.4). Catalysed by aspartate kinase: ask (CVS54_02878).
(2) 4-Phospho-L-aspartate <=> L-Aspartate 4-semialdehyde. L-Aspartate 4-semialdehyde + Orthophosphate + NADP+ <=> 4-Phospho-L-aspartate + NADPH + H+ (R02291, EC 1.2.1.11). Catalysed by aspartate-semialdehyde dehydrogenase: asd (CVS54_02877).
(3) L-Aspartate 4-semialdehyde <=> L-Homoserine. L-Homoserine + NAD+ <=> L-Aspartate 4-semialdehyde + NADH + H+ (R01773, EC 1.1.1.3). Catalysed by homoserine dehydrogenase: hom (CVS54_02249). Alternatively: L-Homoserine + NADP+ <=> L-Aspartate 4-semialdehyde + NADPH + H+ (R01775, EC 1.1.1.3). Catalysed by homoserine dehydrogenase: hom.
(4) L-Homoserine <=> O-Phospho-L-homoserine. ATP + L-Homoserine <=> ADP + O-Phospho-L-homoserine (R01771, EC 2.7.1.39). Catalysed by homoserine kinase: thrB (CVS54_02248).
(5) O-Phospho-L-homoserine <=> L-Threonine. O-Phospho-L-homoserine + H2O <=> L-Threonine + Orthophosphate (R01466, EC 4.2.3.1). Catalysed by threonine synthase: thrC (CVS54_00829).

Reaction sequence 8:
(1) Ammonia <=> L-Glutamine. ATP + L-Glutamate + Ammonia <=> ADP + Orthophosphate + L-Glutamine (R00253, EC 6.3.1.2). Catalysed by glutamine synthetase: glnA_1 (CVS54_01753), glnA_2 (CVS54_01758), ipuC (CVS54_02737).
(2) L-Glutamine <=> Carbamoyl phosphate. 2 ATP + L-Glutamine + HCO3- + H2O <=> 2 ADP + Orthophosphate + L-Glutamate + Carbamoyl phosphate (R00575, EC 6.3.5.5). Catalysed by carbamoyl-phosphate synthase large subunit: carB_2 (CVS54_01029), carB_3 (CVS54_01864); carbamoyl-phosphate synthase small subunit: carA (CVS54_01863).
(3) Carbamoyl phosphate <=> L-Citrulline. Carbamoyl phosphate + L-Ornithine <=> Orthophosphate + L-Citrulline (R01398, EC 2.1.3.3). Catalysed by ornithine carbamoyltransferase: argF (CVS54_01345).
(4) L-Citrulline <=> N-(L-Arginino)succinate. ATP + L-Citrulline + L-Aspartate <=> AMP + Diphosphate + N-(L-Arginino)succinate (R01954, EC 6.3.4.5). Catalysed by argininosuccinate synthase: argG (CVS54_00089).
(5) N-(L-Arginino)succinate <=> L-Arginine. N-(L-Arginino)succinate <=> Fumarate + L-Arginine (R01086, EC 4.3.2.1). Catalysed by argininosuccinate lyase: argH (CVS54_01346).
(6) L-Arginine <=> CO2 + Ammonia. L-Arginine + 2 H2O <=> L-Ornithine + CO2 + 2 Ammonia (R13308, EC 3.5.3.27). Catalysed by arginine dihydrolase: CVS54_03286.

Reaction sequence 9:
(1) 3-Methyl-2-oxobutanoic acid + Acetyl-CoA <=> alpha-Isopropylmalate. alpha-Isopropylmalate + CoA <=> Acetyl-CoA + 3-Methyl-2-oxobutanoic acid + H2O (R01213, EC 2.3.3.13). Catalysed by 2-isopropylmalate synthase: leuA_1 (CVS54_01442), leuA_2 (CVS54_01659).
(2) alpha-Isopropylmalate <=> (2R,3S)-3-Isopropylmalate. alpha-Isopropylmalate <=> 2-Isopropylmaleate + H2O (R03968, EC 4.2.1.33). Catalysed by 3-isopropylmalate/(R)-2-methylmalate dehydratase large subunit: leuC (CVS54_02051); 3-isopropylmalate/(R)-2-methylmalate dehydratase small subunit: leuD (CVS54_02050). Then: (2R,3S)-3-Isopropylmalate <=> 2-Isopropylmaleate + H2O (R04001, EC 4.2.1.33). Catalysed by 3-isopropylmalate/(R)-2-methylmalate dehydratase large subunit: leuC; 3-isopropylmalate/(R)-2-methylmalate dehydratase small subunit: leuD.
(3) (2R,3S)-3-Isopropylmalate => 4-Methyl-2-oxopentanoate. (2R,3S)-3-Isopropylmalate + NAD+ <=> (2S)-2-Isopropyl-3-oxosuccinate + NADH + H+ (R04426, EC 1.1.1.85). Catalysed by 3-isopropylmalate dehydrogenase: leuB (CVS54_02081). Then: 4-Methyl-2-oxopentanoate + CO2 <=> (2S)-2-Isopropyl-3-oxosuccinate (R01652). Non-enzymatic.

Reaction sequence 10:
(1) D-Glucose 1-phosphate <=> dTDP-glucose. dTTP + D-Glucose 1-phosphate <=> Diphosphate + dTDP-glucose (R02328, EC 2.7.7.24). Catalysed by glucose-1-phosphate thymidylyltransferase: rmlA_1 (CVS54_02374), rmlA_2 (CVS54_02404).
(2) dTDP-glucose <=> dTDP-4-oxo-6-deoxy-D-glucose. dTDP-glucose <=> dTDP-4-oxo-6-deoxy-D-glucose + H2O (R06513, EC 4.2.1.46). Catalysed by dTDP-glucose 4,6-dehydratase: rmlB_1 (CVS54_02375), rmlB_2 (CVS54_02405).
(3) dTDP-4-oxo-6-deoxy-D-glucose <=> dTDP-4-dehydro-beta-L-rhamnose (R06514, EC 5.1.3.13). Catalysed by dTDP-4-dehydrorhamnose 3,5-epimerase/reductase: rfbC_1 (CVS54_02376), rfbC_2 (CVS54_02406).
(4) dTDP-4-dehydro-beta-L-rhamnose <=> dTDP-L-rhamnose. dTDP-L-rhamnose + NADP+ <=> dTDP-4-dehydro-beta-L-rhamnose + NADPH + H+ (R02777, EC 1.1.1.133). Catalysed by dTDP-4-dehydrorhamnose 3,5-epimerase/reductase: rfbC_1, rfbC_2.

Reaction sequence 11:
(1) Dimethylallyl diphosphate + Isopentenyl diphosphate <=> Geranyl diphosphate. Dimethylallyl diphosphate + Isopentenyl diphosphate <=> Diphosphate + Geranyl diphosphate (R01658, EC 2.5.1.1). Catalysed by geranylgeranyl diphosphate synthase, type I: ispB (CVS54_01477); geranylgeranyl diphosphate synthase, type II: CVS54_02758.
(2) Geranyl diphosphate + Isopentenyl diphosphate <=> trans,trans-Farnesyl diphosphate. Geranyl diphosphate + Isopentenyl diphosphate <=> Diphosphate + trans,trans-Farnesyl diphosphate (R02003, EC 2.5.1.10). Catalysed by geranylgeranyl diphosphate synthase, type I: ispB; geranylgeranyl diphosphate synthase, type II: CVS54_02758.
(3) trans,trans-Farnesyl diphosphate + Isopentenyl diphosphate <=> Geranylgeranyl diphosphate. trans,trans-Farnesyl diphosphate + Isopentenyl diphosphate <=> Diphosphate + Geranylgeranyl diphosphate (R02061, EC 2.5.1.29). Catalysed by geranylgeranyl diphosphate synthase, type I: ispB; geranylgeranyl diphosphate synthase, type II: CVS54_02758.

Reaction sequence 12:
(1) L-Serine <=> O-Acetyl-L-serine. L-Serine + Acetyl-CoA <=> O-Acetyl-L-serine + CoA (R00586, EC 2.3.1.30). Catalysed by serine O-acetyltransferase: cysE (CVS54_02241).
(2) O-Acetyl-L-serine + Hydrogen sulfide <=> L-Cysteine. O-Acetyl-L-serine + Hydrogen sulfide <=> L-Cysteine + Acetate (R00897, EC 2.5.1.47). Catalysed by cysteine synthase: cysK1 (CVS54_02240), sbnA (CVS54_03342).

Reaction sequence 13 (genes listed for only part of it):
(1) L-Glutamate <=> L-Glutamyl-tRNA(Glu). tRNA(Glu) + L-Glutamate + ATP <=> L-Glutamyl-tRNA(Glu) + Diphosphate + AMP (R05578, EC 6.1.1.17). Catalysed by glutamyl-tRNA synthetase: gltX (CVS54_02075).
(2) L-Glutamyl-tRNA(Glu) <=> (S)-4-Amino-5-oxopentanoate. L-Glutamyl-tRNA(Glu) + NADPH + H+ <=> (S)-4-Amino-5-oxopentanoate + tRNA(Glu) + NADP+ (R04109, EC 1.2.1.70). Catalysed by glutamyl-tRNA reductase: hemA (CVS54_03390).
(3) (S)-4-Amino-5-oxopentanoate <=> 5-Aminolevulinate. 5-Aminolevulinate <=> (S)-4-Amino-5-oxopentanoate (R02272, EC 5.4.3.8). Catalysed by glutamate-1-semialdehyde 2,1-aminomutase: hemL (CVS54_03378).
(4) 5-Aminolevulinate <=> Porphobilinogen. 2 5-Aminolevulinate <=> Porphobilinogen + 2 H2O (R00036, EC 4.2.1.24). Catalysed by porphobilinogen synthase: hemB (CVS54_03379).
(5) Porphobilinogen <=> Hydroxymethylbilane. 4 Porphobilinogen + H2O <=> Hydroxymethylbilane + 4 Ammonia (R00084, EC 2.5.1.61). Catalysed by hydroxymethylbilane synthase: hemC (CVS54_03381).
(6) Hydroxymethylbilane <=> Uroporphyrinogen III. Hydroxymethylbilane <=> Uroporphyrinogen III + H2O (R03165, EC 4.2.1.75). Catalysed by uroporphyrinogen-III synthase: CVS54_01841, CVS54_03380.
(7) Uroporphyrinogen III <=> Coproporphyrinogen III. Uroporphyrinogen III <=> Coproporphyrinogen III + 4 CO2 (R03197, EC 4.1.1.37). Catalysed by uroporphyrinogen decarboxylase: hemE (CVS54_03389).
(8) Coproporphyrinogen III <=> Protoporphyrinogen IX. Reaction R03220 or R06895. No gene is listed for this step.
(9) Protoporphyrinogen IX <=> Protoporphyrin. Protoporphyrinogen IX + 3 Oxygen <=> Protoporphyrin + 3 Hydrogen peroxide (R03222, EC 1.3.3.4). Catalysed by protoporphyrinogen/coproporphyrinogen III oxidase: hemY (CVS54_03386).
(10) Protoporphyrin <=> Heme. Protoporphyrin + Fe2+ <=> Heme + 2 H+ (R00310, EC 4.98.1.1). Catalysed by protoporphyrin/coproporphyrin ferrochelatase: hemH (CVS54_01955).

Reaction sequence 14 (genes listed for only part of it):
(1) L-Aspartate <=> 4-Phospho-L-aspartate. Reaction R00480 (ask), as in step 1 of reaction sequence 7.
(2) 4-Phospho-L-aspartate <=> L-Aspartate 4-semialdehyde. Reaction R02291 (asd), as in step 2 of reaction sequence 7.
(3) L-Aspartate 4-semialdehyde <=> (2S,4S)-4-Hydroxy-2,3,4,5-tetrahydrodipicolinate. L-Aspartate 4-semialdehyde + Pyruvate <=> (2S,4S)-4-Hydroxy-2,3,4,5-tetrahydrodipicolinate + H2O (R10147, EC 4.3.3.7). Catalysed by 4-hydroxy-tetrahydrodipicolinate synthase: dapA_1 (CVS54_02135), dapA_2 (CVS54_03640).
(4) (2S,4S)-4-Hydroxy-2,3,4,5-tetrahydrodipicolinate <=> 2,3,4,5-Tetrahydrodipicolinate. 2,3,4,5-Tetrahydrodipicolinate + NAD+ + H2O <=> (2S,4S)-4-Hydroxy-2,3,4,5-tetrahydrodipicolinate + NADH + H+ (R04198, EC 1.17.1.8). Catalysed by 4-hydroxy-tetrahydrodipicolinate reductase: dapB (CVS54_02145). Alternatively: 2,3,4,5-Tetrahydrodipicolinate + NADP+ + H2O <=> (2S,4S)-4-Hydroxy-2,3,4,5-tetrahydrodipicolinate + NADPH + H+ (R04199, EC 1.17.1.8). Catalysed by 4-hydroxy-tetrahydrodipicolinate reductase: dapB.
(5) 2,3,4,5-Tetrahydrodipicolinate <=> LL-2,6-Diaminoheptanedioate. Reaction R07613. No gene is listed for this step.
(6) LL-2,6-Diaminoheptanedioate <=> meso-2,6-Diaminoheptanedioate (R02735, EC 5.1.1.7). Catalysed by diaminopimelate epimerase: dapF (CVS54_02123).
(7) meso-2,6-Diaminoheptanedioate <=> L-Lysine. meso-2,6-Diaminoheptanedioate <=> L-Lysine + CO2 (R00451, EC 4.1.1.20). Catalysed by diaminopimelate decarboxylase: lysA (CVS54_02250).

Reaction sequence 15 (genes listed for only part of it):
(1) Chorismate <=> Isochorismate (R01717, EC 5.4.4.2). Catalysed by menaquinone-specific isochorismate synthase: dhbC (CVS54_03047).
(2) Isochorismate <=> 2-Succinyl-5-enolpyruvyl-6-hydroxy-3-cyclohexene-1-carboxylate. Isochorismate + 2-Oxoglutarate <=> 2-Succinyl-5-enolpyruvyl-6-hydroxy-3-cyclohexene-1-carboxylate + CO2 (R08165, EC 2.2.1.9). Catalysed by 2-succinyl-5-enolpyruvyl-6-hydroxy-3-cyclohexene-1-carboxylate synthase: menD (CVS54_03049).
(3) 2-Succinyl-5-enolpyruvyl-6-hydroxy-3-cyclohexene-1-carboxylate <=> (1R,6R)-6-Hydroxy-2-succinylcyclohexa-2,4-diene-1-carboxylate. Reaction R08166. No gene is listed for this step.
(4) (1R,6R)-6-Hydroxy-2-succinylcyclohexa-2,4-diene-1-carboxylate <=> 2-Succinylbenzoate. 2-Succinylbenzoate + H2O <=> (1R,6R)-6-Hydroxy-2-succinylcyclohexa-2,4-diene-1-carboxylate (R04031, EC 4.2.1.113). Catalysed by o-succinylbenzoate synthase: menC_1 (CVS54_00899), menC_2 (CVS54_02646).
(5) 2-Succinylbenzoate <=> 2-Succinylbenzoyl-CoA. ATP + 2-Succinylbenzoate + CoA <=> AMP + Diphosphate + 2-Succinylbenzoyl-CoA (R04030, EC 6.2.1.26). Catalysed by o-succinylbenzoate---CoA ligase: menE (CVS54_00903).
(6) 2-Succinylbenzoyl-CoA <=> 1,4-Dihydroxy-2-naphthoyl-CoA. 2-Succinylbenzoyl-CoA <=> 1,4-Dihydroxy-2-naphthoyl-CoA + H2O (R07263, EC 4.1.3.36). Catalysed by naphthoate synthase: menB (CVS54_00902).
(7) 1,4-Dihydroxy-2-naphthoyl-CoA <=> 1,4-Dihydroxy-2-naphthoate. Reaction R07262. No gene is listed for this step.
(8) 1,4-Dihydroxy-2-naphthoate + all-trans-Polyprenyl diphosphate <=> Demethylmenaquinol. all-trans-Polyprenyl diphosphate + 1,4-Dihydroxy-2-naphthoate <=> Demethylmenaquinol + Diphosphate + CO2 (R10757, EC 2.5.1.74). Catalysed by 1,4-dihydroxy-2-naphthoate polyprenyltransferase: menA_2 (CVS54_03081).

Name of this pathway: Biosynthesis of secondary metabolites - Microbacterium oxydans
KEGG pathway moy01110
Class: Pathway map
